One subsystem of Staphylococcus_haemolyticus (RamanLab/Metabolic-Modelling-of-the-ISS-Microbiome), a genome-scale metabolic model of Staphylococcus haemolyticus: 3 reactions and 4 genes.
The model file names no subsystems; reactions are grouped by the subsystem or pathway that their identifiers have in BiGG, VMH, KEGG or MetaCyc, so a group may be only a fragment of its pathway.

1. Transport of cytidine, extracellular
   H+ [extracellular space] + Cytidine [extracellular space] ⇌ H+ [cytosol] + Cytidine [cytosol]
   Genes: AV904_RS01085
   MetaNetX MNXR97044

2. Uracil permease, EC 2.A.40.-.-
   H+ [extracellular space] + Uracil [extracellular space] ⇌ H+ [cytosol] + Uracil [cytosol]
   Genes: AV904_RS04130
   MetaNetX MNXR105148

3. cellobiose transport via PEP:Pyr PTS
   Phosphoenolpyruvate [cytosol] + CELB [extracellular space] ⇌ Pyruvate [cytosol] + cellobiose 6-phoshate [cytosol]
   Genes: AV904_RS11590 and AV904_RS11595
   MetaNetX MNXR142136

Genes: AV904_RS01085, AV904_RS04130, AV904_RS11590, AV904_RS11595

Subsystem: Transport, periplasmatic